Methylglyoxal Metabolism in an organism or community that the file does not name
Subsystem of carve_gram_Btheta (inestm28/BioinformaticsDissertation2022), a genome-scale metabolic model of an organism or community that the file does not name. It holds 3 reactions and 5 genes.
The model file names no subsystems; reactions are grouped by the subsystem or pathway that their identifiers have in BiGG, VMH, KEGG or MetaCyc, so a group may be only a fragment of its pathway.

- H+ + D-Lactaldehyde + NADH ⇌ (R)-Propane-1,2-diol + NAD+ in the cytosol. Lacaldehyde reductase (R-propane-1,2-diol forming) (EC 1.1.1.77), encoded by WP_008766959.1.
- Dihydroxyacetone phosphate → Methylglyoxal + Phosphate in the cytosol. Methylglyoxal synthase (EC 4.2.3.3), encoded by WP_004295275.1 or WP_008761539.1 (can also be spontaneous).
- H+ + Methylglyoxal + NADPH → Acetol cytosol + NADP+ in the cytosol. Aldose reductase (methylglyoxal) (EC 1.1.1.-), encoded by WP_008765453.1 or WP_008765753.1.